Clostridium_acetobutylicum_ATCC_824_SEED_model (yw595/SEED): Exchange and demand reactions
Organism: Clostridium acetobutylicum ATCC 824
97 reactions.

Boundary reactions, extracellular, both ways: BIOT; Riboflavin; L-Methionine S-oxide; Urea; Thiamin; Na+_Na; met-L-ala-L; Sorbitol; L-Isoleucine; HYXN; Maltose; Ca2+; Vitamin B12r; H2O; ala-L-glu-L; D-Glucose; gly-asp-L; Gly-Cys; GLUM; gly-pro-L; L-Methionine; D-Serine; Sulfate; D-Alanine; D-Fructose; Ursin; L-Glutamate; Gly-Phe; Uracil; Ferrichrome; Sucrose; Vitamin B12; Galactose; L-Valine; Melibiose; Phosphate; Gly-Tyr; Nitrite; 2-Oxoglutarate; Glycerol; L-Tryptophan; NH3; Dulcose; D-Methionine; L-Lysine; Fe2+; Mn2+; Gly-Met; Mg_Mg; D-Mannose; ala-L-Thr-L; L-Serine; D-Mannitol; H+; Zn2+; L-Cysteine; Gly-Leu; Co2+; Gly-Gln; Xylose; L-Leucine; L-Proline; Ala-Leu; O2; Cu2+; Glycine; Cd2+; Molybdate; CO2; Cbl; L-alanylglycine; K+; L-methionine R-oxide; Ala-His; Glycerol-3-phosphate; LACT; Spermidine; L-Idonate; BET; CELB; Cl-; GLCN; ala-L-asp-L; Salicin; gly-glu-L; TRHL; L-Malate; gly-asn-L; fe3; L-Arabinose; N-Acetyl-D-glucosamine; Putrescine; L-Glutamine; Cys-Gly; N-Acetyl-D-mannosamine; Ala-Gln.

Boundary reactions, cytosol, both ways: Biomass.